One subsystem of Leptolyngbya_sp.O-77 (paromita98/RECONSTRUCTION-OF-GENOME-SCALE-METABOLIC-MODEL), a genome-scale metabolic model of an organism or community that the file does not name: 6 reactions and 2 genes.

1. Dodecanoyl-[acyl-carrier-protein] hydrolase, EC 3.1.2.21
   H2O + Dodecanoyl-ACP → H+ + ACP + ddca  (cytosol)
   Genes: NZ_AP017367_1_1132494_1134830 or NZ_AP017367_1_3479093_3476793

2. fatty-acyl-ACP hydrolase, EC 3.1.2.14
   H2O + Decanoyl-ACP → H+ + ACP + Decanoate  (cytosol)

3. fatty-acyl-ACP hydrolase, EC 3.1.2.14
   H2O + Myristoyl-ACP → H+ + ACP + Myristic acid  (cytosol)

4. fatty-acyl-ACP hydrolase, EC 3.1.2.14
   H2O + Octanoyl-ACP → H+ + ACP + octanoate  (cytosol)

5. fatty-acyl-ACP hydrolase, EC 3.1.2.14
   H2O + Octadecanoyl-ACP → H+ + ACP + ocdca  (cytosol)

6. RXN-9548, EC 3.1.2.14
   H2O + Stearoyl-[acyl-carrier protein] → H+ + ACP + ocdca  (cytosol)

Genes: NZ_AP017367_1_1132494_1134830, NZ_AP017367_1_3479093_3476793

Subsystem: palmitoleate biosynthesis II (plants and bacteria)